Lipopolysaccharide Biosynthesis / Recycling in Bartonella tribocorum CIP 105476
Subsystem of KBase model GCF_000196435.1, a genome-scale metabolic model of Bartonella tribocorum CIP 105476. It holds 10 reactions.
The model file names no subsystems; reactions are grouped by the subsystem or pathway that their identifiers have in BiGG, VMH, KEGG or MetaCyc, so a group may be only a fragment of its pathway.

- ATP + heptosyl-heptosyl-kdo2-lipidA => ADP + 4 H+ + phospho-heptosyl-heptosyl-kdo2-lipidA in the cytosol. LPS heptose kinase I (LPS core synthesis), no gene assigned.
- ADP-L-glycero-D-manno-heptose + phospho-heptosyl-heptosyl-kdo2-lipidA => ADP + heptosyl-phospho-heptosyl-heptosyl-kdo2-lipidA in the cytosol. heptosyltransferase III (LPS core synthesis), no gene assigned.
- ATP + heptosyl-phospho-heptosyl-heptosyl-kdo2-lipidA => ADP + H+ + phospho-heptosyl-phospho-heptosyl-heptosyl-kdo2-lipidA in the cytosol. LPS heptose kinase II (LPS core synthesis), no gene assigned.
- CMP-KDO + phospho-heptosyl-phospho-heptosyl-heptosyl-kdo2-lipidA => CMP + H+ + kdo-phospho-heptosyl-phospho-heptosyl-heptosyl-kdo2-lipidA in the cytosol. 3-deoxy-D-manno-octulosonic acid transferase III (LPS core biosynthesis), no gene assigned.
- 4 H+ + dTDP-rhamnose + kdo-phospho-heptosyl-phospho-heptosyl-heptosyl-kdo2-lipidA => dTDP + inner core oligosaccharide lipid A in the cytosol. rhamnosyltransferase I (LPS core biosynthesis), no gene assigned.
- UDP-glucose + inner core oligosaccharide lipid A => UDP + 4 H+ + glucosyl-inner core oligosaccharide lipid A in the cytosol. glucosyltransferase I (LPS core synthesis), no gene assigned.
- UDP-glucose + glucosyl-inner core oligosaccharide lipid A => UDP + galactosyl-glucosyl-inner core oligosaccharide lipid A in the cytosol. galactosyltransferase I (LPS core synthesis), no gene assigned.
- UDP-glucose + galactosyl-glucosyl-inner core oligosaccharide lipid A => UDP + glucosyl-galactosyl-glucosyl-inner core oligosaccharide lipid A in the cytosol. glucosyltransferase II (LPS core synthesis), no gene assigned.
- UDP-glucose + glucosyl-galactosyl-glucosyl-inner core oligosaccharide lipid A => UDP + glucosyl-glucosyl-galactosyl-glucosyl-inner core oligosaccharide lipid A in the cytosol. glucosyltransferase III (LPS core synthesis), no gene assigned.
- ADP-L-glycero-D-manno-heptose + glucosyl-glucosyl-galactosyl-glucosyl-inner core oligosaccharide lipid A => ADP + core oligosaccharide lipid A in the cytosol. heptosyltransferase IV (LPS core synthesis), no gene assigned.